A KEGG organism pathway
Organism: Chelonoidis abingdonii (Abingdon island giant tortoise) (Eukaryotes > Animals > Reptiles > Testudines)
Projected from a reference pathway through KEGG orthologs, so not all of it need apply to this organism.

## Reaction sequence 1
Step 1: Glycerone phosphate <=> D-Glyceraldehyde 3-phosphate. D-Glyceraldehyde 3-phosphate <=> Glycerone phosphate (R01015, EC 5.3.1.1). Catalysed by triosephosphate isomerase (TIM): TPI1 (116837582).
Step 2: D-Glyceraldehyde 3-phosphate <=> 3-Phospho-D-glyceroyl phosphate. D-Glyceraldehyde 3-phosphate + Orthophosphate + NAD+ <=> 3-Phospho-D-glyceroyl phosphate + NADH + H+ (R01061, EC 1.2.1.12). Catalysed by glyceraldehyde 3-phosphate dehydrogenase (phosphorylating): 116816504, GAPDH (116825748), 116826856.
Step 3: 3-Phospho-D-glyceroyl phosphate <=> 3-Phospho-D-glycerate. ATP + 3-Phospho-D-glycerate <=> ADP + 3-Phospho-D-glyceroyl phosphate (R01512, EC 2.7.2.3). Catalysed by phosphoglycerate kinase: PGK1 (116817150).
Step 4: 3-Phospho-D-glycerate <=> 2-Phospho-D-glycerate. 2-Phospho-D-glycerate <=> 3-Phospho-D-glycerate (R01518, EC 5.4.2.11). Catalysed by 2,3-bisphosphoglycerate-dependent phosphoglycerate mutase: PGAM2 (116821382), PGAM1 (116825485).
Step 5: 2-Phospho-D-glycerate <=> Phosphoenolpyruvate. 2-Phospho-D-glycerate <=> Phosphoenolpyruvate + H2O (R00658, EC 4.2.1.11). Catalysed by enolase 1/2/3: 116814966, ENO2 (116821048), ENO1 (116821952); enolase 4: ENO4 (116825085).
Step 6: Phosphoenolpyruvate => Pyruvate. ATP + Pyruvate <=> ADP + Phosphoenolpyruvate (R00200, EC 2.7.1.40). Catalysed by pyruvate kinase: PKM (116818401), 116819447; pyruvate kinase isozymes R/L: PKLR (116817240).

## Reaction sequence 2
Step 1: Ammonia => Carbamoyl phosphate. 2 ATP + Ammonia + CO2 + H2O <=> 2 ADP + Orthophosphate + Carbamoyl phosphate (R00149, EC 6.3.4.16). Catalysed by carbamoyl-phosphate synthase (ammonia): CPS1 (116816082).
Step 2: Carbamoyl phosphate + L-Ornithine => L-Citrulline. Carbamoyl phosphate + L-Ornithine <=> Orthophosphate + L-Citrulline (R01398, EC 2.1.3.3). Catalysed by ornithine carbamoyltransferase: OTC (116825694).
Step 3: L-Citrulline + L-Aspartate => N-(L-Arginino)succinate. ATP + L-Citrulline + L-Aspartate <=> AMP + Diphosphate + N-(L-Arginino)succinate (R01954, EC 6.3.4.5). Catalysed by argininosuccinate synthase: ASS1 (116835134).
Step 4: N-(L-Arginino)succinate => L-Arginine + Fumarate. N-(L-Arginino)succinate <=> Fumarate + L-Arginine (R01086, EC 4.3.2.1). Catalysed by argininosuccinate lyase: ASL (116821333).
Step 5: L-Arginine => L-Ornithine + Urea. L-Arginine + H2O <=> L-Ornithine + Urea (R00551, EC 3.5.3.1). Catalysed by arginase: ARG2 (116821489), ARG1 (116836821).

## Reaction sequence 3
Step 1: D-Fructose 6-phosphate + D-Glyceraldehyde 3-phosphate <=> D-Erythrose 4-phosphate + D-Xylulose 5-phosphate (R01067, EC 2.2.1.1). Catalysed by transketolase: TKTL1 (116826301), TKT (116838733).
Step 2: D-Erythrose 4-phosphate + D-Fructose 6-phosphate <=> Sedoheptulose 7-phosphate + D-Glyceraldehyde 3-phosphate. Sedoheptulose 7-phosphate + D-Glyceraldehyde 3-phosphate <=> D-Erythrose 4-phosphate + D-Fructose 6-phosphate (R08575, EC 2.2.1.2). Catalysed by transaldolase: TALDO1 (116838752).
Step 3: Sedoheptulose 7-phosphate + D-Glyceraldehyde 3-phosphate <=> D-Ribose 5-phosphate + D-Xylulose 5-phosphate (R01641, EC 2.2.1.1). Catalysed by transketolase: TKTL1, TKT.
Step 4: D-Xylulose 5-phosphate <=> D-Ribulose 5-phosphate. D-Ribulose 5-phosphate <=> D-Xylulose 5-phosphate (R01529, EC 5.1.3.1). Catalysed by ribulose-phosphate 3-epimerase: RPE (116816102).
Step 5: D-Ribulose 5-phosphate <=> D-Ribose 5-phosphate. D-Ribose 5-phosphate <=> D-Ribulose 5-phosphate (R01056, EC 5.3.1.6). Catalysed by ribose 5-phosphate isomerase A: RPIA (116828695).

## Reaction sequence 4
Step 1: Oxaloacetate + Acetyl-CoA => Citrate. Citrate + CoA <=> Acetyl-CoA + H2O + Oxaloacetate (R00351, EC 2.3.3.1). Catalysed by citrate synthase: CS (116827733).
Step 2: Citrate => Isocitrate. Citrate <=> cis-Aconitate + H2O (R01325, EC 4.2.1.3). Catalysed by aconitate hydratase: ACO2 (116828855), ACO1 (116828924). Then: Isocitrate <=> cis-Aconitate + H2O (R01900, EC 4.2.1.3). Catalysed by aconitate hydratase: ACO2, ACO1. Alternatively: Citrate <=> Isocitrate (R01324, EC 4.2.1.3). Catalysed by aconitate hydratase: ACO2, ACO1.
Step 3: Isocitrate => 2-Oxoglutarate. Isocitrate + NADP+ <=> Oxalosuccinate + NADPH + H+ (R01899, EC 1.1.1.42). Catalysed by isocitrate dehydrogenase: IDH1 (116816077), IDH2 (116833031). Then: Oxalosuccinate <=> 2-Oxoglutarate + CO2 (R00268, EC 1.1.1.42). Catalysed by isocitrate dehydrogenase: IDH1, IDH2. Alternatively: Isocitrate + NADP+ <=> 2-Oxoglutarate + CO2 + NADPH + H+ (R00267, EC 1.1.1.42). Catalysed by isocitrate dehydrogenase: IDH1, IDH2. Alternatively: Isocitrate + NAD+ <=> 2-Oxoglutarate + CO2 + NADH + H+ (R00709, EC 1.1.1.41). Catalysed by isocitrate dehydrogenase (NAD+): IDH3A (116815064), IDH3B (116829273).

## Reaction sequence 5
Step 1: 3-Phospho-D-glycerate <=> 3-Phosphonooxypyruvate. 3-Phospho-D-glycerate + NAD+ <=> 3-Phosphonooxypyruvate + NADH + H+ (R01513, EC 1.1.1.95). Catalysed by D-3-phosphoglycerate dehydrogenase / 2-oxoglutarate reductase: PHGDH (116823631).
Step 2: 3-Phosphonooxypyruvate <=> O-Phospho-L-serine. O-Phospho-L-serine + 2-Oxoglutarate <=> 3-Phosphonooxypyruvate + L-Glutamate (R04173, EC 2.6.1.52). Catalysed by phosphoserine aminotransferase: PSAT1 (116830807).
Step 3: O-Phospho-L-serine => L-Serine. O-Phospho-L-serine + H2O <=> L-Serine + Orthophosphate (R00582, EC 3.1.3.3). Catalysed by phosphoserine phosphatase: PSPH (116821329).

## Reaction sequence 6
Step 1: L-Glutamate => L-Glutamyl 5-phosphate. ATP + L-Glutamate <=> ADP + L-Glutamyl 5-phosphate (R00239, EC 2.7.2.11). Catalysed by delta-1-pyrroline-5-carboxylate synthetase: ALDH18A1 (116823132).
Step 2: L-Glutamyl 5-phosphate => L-Glutamate 5-semialdehyde. L-Glutamate 5-semialdehyde + Orthophosphate + NADP+ <=> L-Glutamyl 5-phosphate + NADPH + H+ (R03313, EC 1.2.1.41). Catalysed by delta-1-pyrroline-5-carboxylate synthetase: ALDH18A1.
Step 3: L-Glutamate 5-semialdehyde => (S)-1-Pyrroline-5-carboxylate. L-Glutamate 5-semialdehyde <=> (S)-1-Pyrroline-5-carboxylate + H2O (R03314). Non-enzymatic.
Step 4: (S)-1-Pyrroline-5-carboxylate => L-Proline. L-Proline + NADP+ <=> (S)-1-Pyrroline-5-carboxylate + NADPH + H+ (R01251, EC 1.5.1.2). Catalysed by pyrroline-5-carboxylate reductase: PYCR1 (116815836), PYCR3 (116825677).

## Reaction sequence 7
Step 1: L-Serine + L-Homocysteine => L-Cystathionine. L-Serine + L-Homocysteine <=> L-Cystathionine + H2O (R01290, EC 4.2.1.22). Catalysed by cystathionine beta-synthase: CBS (116830590).
Step 2: L-Cystathionine => L-Cysteine. L-Cystathionine + H2O <=> L-Cysteine + Ammonia + 2-Oxobutanoate (R01001, EC 4.4.1.1). Catalysed by cystathionine gamma-lyase: 116823696.

## Further reactions
  3-Methyl-2-oxobutanoic acid <=> L-Valine. L-Valine + 2-Oxoglutarate <=> 3-Methyl-2-oxobutanoic acid + L-Glutamate (R01214, EC 2.6.1.42). Catalysed by branched-chain amino acid aminotransferase: BCAT1 (116820247), 116840044.
  (S)-3-Methyl-2-oxopentanoic acid <=> L-Isoleucine. L-Isoleucine + 2-Oxoglutarate <=> (S)-3-Methyl-2-oxopentanoic acid + L-Glutamate (R02199, EC 2.6.1.42). Catalysed by branched-chain amino acid aminotransferase: BCAT1, 116840044.
  L-Homocysteine => L-Methionine. 5-Methyltetrahydrofolate + L-Homocysteine <=> Tetrahydrofolate + L-Methionine (R00946, EC 2.1.1.13). Catalysed by 5-methyltetrahydrofolate--homocysteine methyltransferase: MTR (116825827).
  L-Glutamate => N-Acetyl-L-glutamate. Acetyl-CoA + L-Glutamate <=> CoA + N-Acetyl-L-glutamate (R00259, EC 2.3.1.1). Catalysed by N-acetylglutamate synthase: NAGS (116831484).
  L-Threonine => 2-Oxobutanoate. L-Threonine <=> 2-Oxobutanoate + Ammonia (R00996, EC 4.3.1.19). Catalysed by threonine dehydratase: 116828264; L-serine/L-threonine ammonia-lyase: SDSL (116829851), 116829853.
  L-Methionine => S-Adenosyl-L-methionine. Orthophosphate + Diphosphate + S-Adenosyl-L-methionine <=> ATP + L-Methionine + H2O (R00177, EC 2.5.1.6). Catalysed by S-adenosylmethionine synthetase: MAT2B (116822285), MAT1A (116828252), MAT2A (116830696).
  N-Acetylornithine => L-Ornithine. N-Acetylornithine + H2O <=> Acetate + L-Ornithine (R00669, EC 3.5.1.14). Catalysed by aminoacylase: ACY1 (116831336).
  D-Fructose 6-phosphate <=> D-Fructose 1,6-bisphosphate. ATP + D-Fructose 6-phosphate <=> ADP + D-Fructose 1,6-bisphosphate (R00756, EC 2.7.1.11). Catalysed by 6-phosphofructokinase 1: PFKP (116816236), PFKL (116820169), PFKM (116828486).
  D-Fructose 1,6-bisphosphate <=> D-Glyceraldehyde 3-phosphate. D-Fructose 1,6-bisphosphate <=> Glycerone phosphate + D-Glyceraldehyde 3-phosphate (R01068, EC 4.1.2.13). Catalysed by fructose-bisphosphate aldolase, class I: ALDOB (116818930), 116819368, ALDOA (116827845), ALDOC (116829727).
  Phenylpyruvate => L-Phenylalanine. L-Phenylalanine + 2-Oxoglutarate <=> Phenylpyruvate + L-Glutamate (R00694, EC 2.6.1.1). Catalysed by aspartate aminotransferase, cytoplasmic: GOT1 (116815624), GOT1L1 (116828575); aspartate aminotransferase, mitochondrial: GOT2 (116826985).
  3-(4-Hydroxyphenyl)pyruvate => L-Tyrosine. L-Tyrosine + 2-Oxoglutarate <=> 3-(4-Hydroxyphenyl)pyruvate + L-Glutamate (R00734, EC 2.6.1.1). Catalysed by aspartate aminotransferase, cytoplasmic: GOT1, GOT1L1; aspartate aminotransferase, mitochondrial: GOT2.
  D-Ribose 5-phosphate => 5-Phospho-alpha-D-ribose 1-diphosphate. ATP + D-Ribose 5-phosphate <=> AMP + 5-Phospho-alpha-D-ribose 1-diphosphate (R01049, EC 2.7.6.1). Catalysed by ribose-phosphate pyrophosphokinase: PRPS1 (116819986), PRPS2 (116825973).
  Pyruvate => Oxaloacetate. ATP + Pyruvate + HCO3- <=> ADP + Orthophosphate + Oxaloacetate (R00344, EC 6.4.1.1). Catalysed by pyruvate carboxylase: PC (116838818).
  L-Aspartate <=> Oxaloacetate. L-Aspartate + 2-Oxoglutarate <=> Oxaloacetate + L-Glutamate (R00355, EC 2.6.1.1). Catalysed by aspartate aminotransferase, cytoplasmic: GOT1, GOT1L1; aspartate aminotransferase, mitochondrial: GOT2.
  L-Aspartate => L-Asparagine. ATP + L-Aspartate + L-Glutamine + H2O <=> AMP + Diphosphate + L-Asparagine + L-Glutamate (R00578, EC 6.3.5.4). Catalysed by asparagine synthase (glutamine-hydrolysing): ASNS (116823656).
  L-Glutamate => L-Glutamine. ATP + L-Glutamate + Ammonia <=> ADP + Orthophosphate + L-Glutamine (R00253, EC 6.3.1.2). Catalysed by glutamine synthetase: 116816180, GLUL (116818485).
  L-Threonine <=> Glycine. L-Threonine <=> Glycine + Acetaldehyde (R00751, EC 4.1.2.48). Catalysed by threonine aldolase: 116835891.
  Glycine <=> L-Serine. 5,10-Methylenetetrahydrofolate + Glycine + H2O <=> Tetrahydrofolate + L-Serine (R00945, EC 2.1.2.1). Catalysed by glycine hydroxymethyltransferase: SHMT1 (116814784), SHMT2 (116827710).
  L-Serine => Pyruvate. L-Serine <=> Pyruvate + Ammonia (R00220, EC 4.3.1.17, 4.3.1.19). Catalysed by threonine dehydratase: 116828264; L-serine/L-threonine ammonia-lyase: SDSL, 116829853.
  2-Oxoglutarate <=> L-Glutamate. L-Alanine + 2-Oxoglutarate <=> Pyruvate + L-Glutamate (R00258, EC 2.6.1.2). Catalysed by alanine transaminase: GPT2 (116823497), GPT (116825858).
  (S)-1-Pyrroline-5-carboxylate => L-Proline. L-Proline + NAD+ <=> (S)-1-Pyrroline-5-carboxylate + NADH + H+ (R01248, EC 1.5.1.2). Catalysed by pyrroline-5-carboxylate reductase: PYCR1, PYCR3.
  L-Phenylalanine => L-Tyrosine. Tetrahydrobiopterin + L-Phenylalanine + Oxygen <=> Dihydrobiopterin + L-Tyrosine + H2O (R01795, EC 1.14.16.1). Catalysed by phenylalanine-4-hydroxylase: PAH (116819874).
  L-Leucine <=> 4-Methyl-2-oxopentanoate. L-Leucine + 2-Oxoglutarate <=> 4-Methyl-2-oxopentanoate + L-Glutamate (R01090, EC 2.6.1.42). Catalysed by branched-chain amino acid aminotransferase: BCAT1, 116840044.

This pathway is Biosynthesis of amino acids - Chelonoidis abingdonii (Abingdon island giant tortoise).
KEGG pathway cabi01230
Class: Pathway map

## Modules complete in this genome
  Serine biosynthesis, glycerate-3P => serine (M00020)
  Urea cycle (M00029)
  Cysteine biosynthesis, homocysteine + serine => cysteine (M00338)
  Citrate cycle, first carbon oxidation, oxaloacetate => 2-oxoglutarate (M00010)
  Glycolysis, core module involving three-carbon compounds (M00002)
  PRPP biosynthesis, ribose-5P => PRPP (M00005)
  Pentose phosphate pathway, non-oxidative phase, fructose-6P => ribose-5P (M00007)
  Proline biosynthesis, glutamate => proline (M00015)
  Arginine biosynthesis, ornithine => arginine (M00844)
